. (ModelSEED/MicrobiomeNotebooks): Riboflavin metabolism
Organism: Blautia sp. KLE 1732
10 reactions and 5 genes.
The model file names no subsystems; reactions are grouped by the subsystem or pathway that their identifiers have in BiGG, VMH, KEGG or MetaCyc, so a group may be only a fragment of its pathway.

1. D-ribulose 5-phosphate formate-lyase (L-3,4-dihydroxybutan-2-one 4-phosphate-forming) (rxn05040_c0), EC 4.1.99.12
   D-Ribulose5-phosphate -> Formate + H+ + 3-4-dihydroxy-2-butanone4-phosphate  (cytosol)
   Genes: BOCJFA_11085

2. 5-amino-6-(D-ribitylamino)uracil butanedionetransferase (rxn03080_c0), EC 2.5.1.78
   4--1-D-Ribitylamino-5-aminouracil + 3-4-dihydroxy-2-butanone4-phosphate -> 2 H2O + Phosphate + H+ + 6-7-Dimethyl-8--1-D-ribityllumazine  (cytosol)
   Genes: BOCJFA_11080

3. 6,7-Dimethyl-8-(1-D-ribityl)lumazine:6,7-dimethyl-8-(1-D-ribityl)lumazine 2,3-butanediyltransferase (rxn00048_c0), EC 2.5.1.9
   H+ + 2 6-7-Dimethyl-8--1-D-ribityllumazine -> Riboflavin + 4--1-D-Ribitylamino-5-aminouracil  (cytosol)
   Genes: BOCJFA_11090

4. ATP:riboflavin 5'-phosphotransferase (rxn00392_c0), EC 2.7.1.26
   ATP + Riboflavin <-> ADP + FMN + H+  (cytosol)
   Genes: BOCJFA_06370

5. ATP:FMN adenylyltransferase (rxn00122_c0), EC 2.7.7.2
   ATP + FMN -> PPi + FAD  (cytosol)
   Genes: BOCJFA_06370

6. GTP 7,8-8,9-dihydrolase (diphosphate-forming) (rxn00300_c0), EC 3.5.4.25
   3 H2O + GTP -> PPi + Formate + 3 H+ + 2,5-Diamino-6-(5'-phosphoribosylamino)-4-pyrimidineone  (cytosol)
   Genes: BOCJFA_11085

7. 2,5-Diamino-6-hydroxy-4-(5-phosphoribosylamino)-pyrimidine 2-aminohydrolase (rxn02475_c0), EC 3.5.4.26
   H2O + H+ + 2,5-Diamino-6-(5'-phosphoribosylamino)-4-pyrimidineone -> NH3 + 5-Amino-6--5-phosphoribosylaminouracil  (cytosol)
   Genes: BOCJFA_11095

8. 5-amino-6-(5-phosphoribitylamino)uracil:NADP+ 1'-oxidoreductase (rxn02474_c0), EC 1.1.1.193
   NADP + 5-Amino-6--5-phosphoribitylaminouracil <-> NADPH + H+ + 5-Amino-6--5-phosphoribosylaminouracil  (cytosol)
   Genes: BOCJFA_11095

9. 2,5-diamino-6-ribitylamino-4(3H)-pyrimidinone 5'-phosphate deaminase (rxn10506_c0), EC 3.5.4.-
   H2O + H+ + 2,5-diamino-6-ribitylamino-4(3H)-pyrimidinone 5'-phosphate -> NH3 + 5-Amino-6--5-phosphoribitylaminouracil  (cytosol)
   Genes: BOCJFA_11095

10. pyrimidine phosphatase (rxn05039_c0), EC 3.1.3.-, 3.1.3.104
   H2O + 5-Amino-6--5-phosphoribitylaminouracil -> Phosphate + 4--1-D-Ribitylamino-5-aminouracil  (cytosol)